Organism: Homo sapiens
Category: Metabolic

Summary:
A triglyceride (TG, triacylglycerol, TAG, or triacylglyceride) is an ester derived from glycerol and three fatty acids. Triglycerides are the main constituents of body fat in humans and other animals, as well as vegetable fat. They are also present in the blood to enable the bidirectional transference of adipose fat and blood glucose from the liver, and are a major component of human skin oils. (Wikipedia) De novo biosynthesis of triglycerides is also known as the phosphatidic acid pathway, and it is mainly associated with the liver and adipose tissue. All membrane-localized enzymes are coloured dark green in the image. First, dihydroxyacetone phosphate (or glycerone phosphate) from glycolysis is used by the cytosolic enzyme glycerol-3-phosphate dehydrogenase [NAD(+)] to synthesize sn-glycerol 3-phosphate. Second, the mitochondrial outer membrane enzyme glycerol-3-phosphate acyltransferase esterifies an acyl-group to the sn-1 position of sn-glycerol 3-phosphate to form 1-acyl-sn-glycerol 3-phosphate (lysophosphatidic acid or LPA). The next three steps are localized to the endoplasmic reticulum membrane. The enzyme 1-acyl-sn-glycerol-3-phosphate acyltransferase converts LPA into phosphatidic acid (1,2-diacyl-sn-glycerol 3-phosphate) by esterifying an acyl-group to the sn-2 position of the glycerol backbone. Next, magnesium-dependent phosphatidate phosphatase catalyzes the conversion of phosphatidic acid into diacylglycerol. Last, the enzyme diacylglycerol O-acyltransferase synthesizes triacylglycerol from diacylglycerol and a fatty acyl-CoA.

Steps:
1. NADH + Dihydroxyacetone phosphate + Hydrogen Ion => NAD + Glycerol 3-phosphate; catalysed by Glycerol-3-phosphate dehydrogenase [NAD(+)], cytoplasmic (GPD1)
2. Tetradecanoyl-CoA + Glycerol 3-phosphate => Coenzyme A + LPA(14:0/0:0); catalysed by Glycerol-3-phosphate acyltransferase 1, mitochondrial (GPAM)
3. Gondoyl-CoA + LPA(14:0/0:0) => Coenzyme A + PA(14:0/20:1(11Z)); catalysed by 1-acyl-sn-glycerol-3-phosphate acyltransferase alpha (AGPAT1)
4. Water + PA(14:0/20:1(11Z)) => DG(14:0/20:1(11Z)/0:0) + Phosphate; catalysed by Phosphatidate phosphatase LPIN1 (LPIN1)
5. Palmityl-CoA + DG(14:0/20:1(11Z)/0:0) => Coenzyme A + TG(14:0/20:1(11Z)/16:0); catalysed by Diacylglycerol O-acyltransferase 1 (DGAT1)

Linked pathways:
Glycolysis via Dihydroxyacetone phosphate

Proteins:
Glycerol-3-phosphate acyltransferase 1, mitochondrial (GPAM, Q9HCL2); Glycerol-3-phosphate dehydrogenase [NAD(+)], cytoplasmic (GPD1, P21695); 1-acyl-sn-glycerol-3-phosphate acyltransferase alpha (AGPAT1, Q99943); Diacylglycerol O-acyltransferase 1 (DGAT1, O75907); Phosphatidate phosphatase LPIN1 (LPIN1, Q14693)

Metabolites:
Coenzyme A; DG(14:0/20:1(11Z)/0:0); Dihydroxyacetone phosphate; Glycerol 3-phosphate; Gondoyl-CoA; Hydrogen Ion; LPA(14:0/0:0); NAD; NADH; PA(14:0/20:1(11Z)); Palmityl-CoA; Phosphate; TG(14:0/20:1(11Z)/16:0); Tetradecanoyl-CoA; Water

References:
PMID 18238778, PMID 21873652, PMID 16214399, PMID 8944226, PMID 24549054, PMID 7772607, PMID 14702039, PMID 17974005

Pathway: De Novo Triacylglycerol Biosynthesis TG(14:0/20:1(11Z)/16:0) (SMP0016493, PW017368)